One subsystem of 2021361.5 (emmamglass/bacterialvaginosis_interactions), a genome-scale metabolic model of Bifidobacteriaceae bacterium NR017: 3 reactions and 4 genes.
The model file names no subsystems; reactions are grouped by the subsystem or pathway that their identifiers have in BiGG, VMH, KEGG or MetaCyc, so a group may be only a fragment of its pathway.
Identifiers like cter:A606_04300 are KEGG genes, often of other species, which seem to stand in for this genome's matching genes.

- 2-Phosphoglycolate + H2O -> Glycolate + Phosphate in the cytosol. Phosphoglycolate Phosphatase, Glyoxysomal (EC 3.1.3.18), encoded by cter:A606_04300 or gva:HMPREF0424_0795.
- H2O + 10-Formyltetrahydrofolate <-> Formate + H+ + Tetrahydrofolate in the cytosol. Formyltetrahydrofolate Hydrolase (EC 3.5.1.10), encoded by sali:L593_08190.
- NAD + Formate -> NADH + CO2 in the cytosol. Nad+ Oxidoreductase (EC 1.17.1.9, 1.2.1.2), encoded by dsf:UWK_01281.

Subsystem: Glyoxylate and dicarboxylate metabolism